Saccharomyces_cerevisiae_(baker's_yeast)_SEED_model (yw595/SEED): Arginine and proline metabolism
Organism: Saccharomyces cerevisiae
14 reactions and 11 genes.
The model file names no subsystems; reactions are grouped by the subsystem or pathway that their identifiers have in BiGG, VMH, KEGG or MetaCyc, so a group may be only a fragment of its pathway.

1. 4-Guanidinobutanamide amidohydrolase (rxn02275_2), EC 3.5.1.4
   H2O + 4-Guanidinobutanamide -> NH3 + 4-Guanidinobutanoate  (cytosol)
   Genes: (AMD2 [YDR242W]) or (HER2 [YMR293C])

2. N2-Acetyl-L-ornithine:2-oxoglutarate aminotransferase (rxn01637_2), EC 2.6.1.11
   2-Oxoglutarate + N-Acetylornithine <-> L-Glutamate + 2-Acetamido-5-oxopentanoate  (cytosol)
   Genes: ARG8 [YOL140W]

3. L-Ornithine:2-oxo-acid aminotransferase (rxn00467_2), EC 2.6.1.13
   2-Oxoglutarate + Ornithine <-> L-Glutamate + L-Glutamate5-semialdehyde  (cytosol)
   Genes: CAR2 [YLR438W]

4. Acetyl-CoA:L-glutamate N-acetyltransferase (rxn00192_2), EC 2.3.1.1
   Acetyl-CoA + L-Glutamate -> CoA + H+ + N-Acetyl-L-glutamate  (cytosol)
   Genes: ARG7 [YMR062C]

5. N2-Acetyl-L-ornithine:L-glutamate N-acetyltransferase (rxn01636_2), EC 2.3.1.35
   L-Glutamate + N-Acetylornithine <-> Ornithine + N-Acetyl-L-glutamate  (cytosol)
   Genes: ARG7 [YMR062C]

6. Carbamoyl-phosphate:L-ornithine carbamoyltransferase (rxn01019_2), EC 2.1.3.3
   Ornithine + Carbamoylphosphate <-> Phosphate + 2 H+ + Citrulline  (cytosol)
   Genes: ARG3 [YJL088W]

7. L-Arginine amidinohydrolase (rxn00394_2), EC 3.5.3.1
   H2O + L-Arginine <-> Ornithine + Urea  (cytosol)
   Genes: CAR1 [YPL111W]

8. L-Ornithine carboxy-lyase (rxn00470_2), EC 4.1.1.17
   Ornithine + H+ -> CO2 + Putrescine  (cytosol)
   Genes: SPE1 [YKL184W]

9. Urea-1-carboxylate amidohydrolase (rxn00002_2), EC 3.5.1.54
   H2O + 3 H+ + Allophanate -> 2 CO2 + 2 NH3  (cytosol)
   Genes: DUR12 [YBR208C]

10. L-Proline:NADP+ 5-oxidoreductase (rxn00931_2), EC 1.5.1.2
   NADP + L-Proline <-> NADPH + H+ + 1-Pyrroline-5-carboxylate  (cytosol)
   Genes: PRO3 [YER023W]

11. L-Proline:NAD+ 5-oxidoreductase (rxn00929_2), EC 1.5.1.2
   NAD + L-Proline <-> NADH + H+ + 1-Pyrroline-5-carboxylate  (cytosol)
   Genes: PUT1 [YLR142W]

12. trans-4-Hydroxy-L-proline:NADP+ 5-oxidoreductase (rxn02358_2), EC 1.5.1.2
   NADP + trans-4-Hydroxy-L-proline <-> NADPH + H+ + 3-Hydroxy-L-1-pyrroline-5-carboxylate  (cytosol)
   Genes: PRO3 [YER023W]

13. trans-4-Hydroxy-L-proline:NAD+ 5-oxidoreductase (rxn02356_2), EC 1.5.1.2
   NAD + trans-4-Hydroxy-L-proline <-> NADH + H+ + 3-Hydroxy-L-1-pyrroline-5-carboxylate  (cytosol)
   Genes: PRO3 [YER023W]

14. 4-aminobutanal:NAD+ 1-oxidoreductase (rxn01851_2), EC 1.2.1.3
   H2O + NAD + 4-Aminobutanal <-> NADH + 2 H+ + GABA  (cytosol)
   Genes: unknown gene